# Biosynthesis of various plant secondary metabolites - Klebsiella michiganensis KCTC 1686
KEGG pathway kox00999
Organism: Klebsiella michiganensis KCTC 1686 (Prokaryotes > Bacteria > Enterobacteria > Klebsiella)
Genes are placed on KEGG's reference pathway by orthology. The organism may not use every step.
Class: Metabolism > Biosynthesis of other secondary metabolites

Reactions:
* L-Methionine => S-Adenosyl-L-methionine. Orthophosphate + Diphosphate + S-Adenosyl-L-methionine <=> ATP + L-Methionine + H2O (R00177, EC 2.5.1.6). Catalysed by S-adenosylmethionine synthetase: KOX_02650.
* cis-beta-D-Glucosyl-2-hydroxycinnamate => cis-2-Hydroxycinnamate. cis-beta-D-Glucosyl-2-hydroxycinnamate + H2O <=> cis-2-Hydroxycinnamate + D-Glucose (R04998, EC 3.2.1.21). Catalysed by beta-glucosidase: KOX_25615, KOX_18370, KOX_23455.
* 3-Dehydroshikimate => 3,5-Dehydroshikimate. 3-Dehydroshikimate + NADP+ <=> 3,5-Dehydroshikimate + NADPH + H+ (R12885, EC 1.1.1.25). Catalysed by shikimate dehydrogenase: aroE (KOX_04180).
